One subsystem of 1348662.3 (emmamglass/PATHGENN), a genome-scale metabolic model of Corynebacterium argentoratense DSM 44202: 7 reactions and 15 genes.
The model file names no subsystems; reactions are grouped by the subsystem or pathway that their identifiers have in BiGG, VMH, KEGG or MetaCyc, so a group may be only a fragment of its pathway.
Identifiers like caz:CARG_00535 are KEGG genes, often of other species, which seem to stand in for this genome's matching genes.

- 2 H2O2 => 2 H2O + O2 in the cytosol. CAT (EC 1.11.1.21, 1.11.1.6), encoded by caz:CARG_00535.
- Ethylmalonyl-CoA <=> (2R)-ethylmalonyl-CoA in the cytosol. (2S)-ethylmalonyl-CoA epimerase (EC 5.1.99.1), encoded by pste:PSTEL_15820 or caz:CARG_06375.
- H2O + 10-Formyltetrahydrofolate <=> Formate + H+ + Tetrahydrofolate in the cytosol. Formyltetrahydrofolate Hydrolase (EC 3.5.1.10), encoded by caz:CARG_00830.
- NAD + Glycine + Tetrahydrofolate <=> 5-10-Methylenetetrahydrofolate + NADH + CO2 + NH3 in the cytosol. Aminomethyltransferase (EC 1.4.4.2, 1.8.1.4, 2.1.2.10), encoded by ehr:EHR_12850 or hje:HacjB3_13565 or caz:CARG_00790 or aft:BBF96_05545 or dru:Desru_3401.
- 2-Phosphoglycolate + H2O => Phosphate + Glycolate in the cytosol. Phosphoglycolate Phosphatase, Glyoxysomal (EC 3.1.3.18), encoded by cgy:CGLY_10085.
- Glycolate + O2 => H2O2 + Glyoxalate in the cytosol. (S)-2-Hydroxy-Acid Oxidase (EC 1.1.3.15), encoded by mthr:MSTHT_1800 or dao:Desac_0637 or tab:CIG75_12620 or cdp:CD241_1149.
- NAD + Glycolate <=> NADH + Glyoxalate + H+ in the cytosol. Glycolate dehydrogenase (NAD) (EC 1.1.1.26, 1.1.1.29, 1.1.99.14), encoded by nge:Natgr_2463.

Genes: ehr:EHR_12850, hje:HacjB3_13565, caz:CARG_00790, aft:BBF96_05545, dru:Desru_3401, mthr:MSTHT_1800, dao:Desac_0637, tab:CIG75_12620, cdp:CD241_1149, nge:Natgr_2463, caz:CARG_00535, pste:PSTEL_15820, caz:CARG_06375, caz:CARG_00830, cgy:CGLY_10085

Subsystem: Glyoxylate and dicarboxylate metabolism